One subsystem of S37_minglc_871_04-11-2021 (andreas-wagner-uzh/community-assembly-2022), a genome-scale metabolic model of an organism or community that the file does not name: 3 reactions.
The model file names no subsystems; reactions are grouped by the subsystem or pathway that their identifiers have in BiGG, VMH, KEGG or MetaCyc, so a group may be only a fragment of its pathway.

1. rxn07480
   NADH + O2 + H+ + m-Cresol → H2O + NAD + 3-Hydroxybenzyl alcohol  (cytosol)

2. 3-Hydroxybenzyl-alcohol:NADP+ oxidoreductase
   NADP + 3-Hydroxybenzyl alcohol → NADPH + H+ + 3-Hydroxybenzaldehyde  (cytosol)

3. 3-hydroxybenzaldehyde:NAD+ oxidoreductase
   H2O + NAD + 3-Hydroxybenzaldehyde → NADH + H+ + 3-Hydroxybenzoate  (cytosol)

Subsystem: Toluene degradation